One subsystem of AGORA2 Escherichia coli O104 H4 str Ec11 9941, a genome-scale metabolic model of Escherichia coli O104 H4 str Ec11 9941, version 2.01: 5 reactions and 6 genes.

reaction | equation | compartment | EC | gene rule | PMID
6-phospho-3-hexuloisomerase | D-arabino-6-Phospho-hex-3-ulose <-> D-Fructose 6-phosphate | cytosol | 5.3.1.27 | AK817_RS09825 or WP_001149592.1 | -
alpha,beta-Dihydroxyethyl-TPP:formaldehyde glycolaldehydetransferase | alpha,beta-Dihydroxyethyl-ThDP + formaldehyde <-> glycerone + H+ + Thiamine diphosphate | cytosol | - | WP_000006808.1 | -
D-Xylulose-5-phosphate:formaldehyde glycolaldehydetransferase | formaldehyde + D-xylulose 5-phosphate(2-) <-> glycerone + Glyceraldehyde 3-phosphate | cytosol | - | WP_000006808.1 | -
formaldehyde dehydrogenase | hydroxymethylglutathione + NAD+ <-> S-formylglutathionate(1-) + H+ + NADH | cytosol | 1.1.1, 1.1.1.284 | AK817_RS17000 or WP_000842102.1 | -
S-(hydroxymethyl)glutathione:NADP+ oxidoreductase | S-(hydroxymethyl)glutathione(1-) + NADP+ <-> S-formylglutathionate(1-) + H+ + NADPH | cytosol | 1.1.1.284 | WP_000646142.1 or (WP_000842102.1 or AK817_RS17000) | -

Genes: AK817_RS09825, WP_001149592.1, WP_000006808.1, AK817_RS17000, WP_000842102.1, WP_000646142.1

Subsystem: Methane metabolism